ecoli (jotech/gapseq): L-ornithine degradation II (Stickland reaction)
Organism: an organism or community that the file does not name
7 reactions and 7 genes.

reaction | equation | compartment | EC | gene rule | PMID
rxn00395_c0: L-Arginine iminohydrolase | H2O + L-Arginine → NH3 + Citrulline | cytosol | 3.5.3.6 | - | -
rxn00417_c0: glutamine racemase | L-Glutamine ⇌ D-Glutamine | cytosol | 5.1.1.10, 5.1.1.1 | NP_415708.1 or NP_416139.1 or NP_417317.1 or NP_417481.1 or NP_418477.1 | -
rxn00425_c0: serine racemase | L-Serine ⇌ D-Serine | cytosol | 5.1.1.10, 5.1.1.1 | NP_415708.1 or NP_416139.1 or NP_417317.1 or NP_417481.1 or NP_418477.1 | -
rxn00472_c0: ornithine racemase | Ornithine ⇌ D-Ornithine | cytosol | 5.1.1.10, 5.1.1.1 | NP_415708.1 or NP_416139.1 or NP_417317.1 or NP_417481.1 or NP_418477.1 | -
rxn00652_c0: 2-Amino-3-mercaptopropionic acid racemase | L-Cysteine ⇌ D-Cysteine | cytosol | 5.1.1.10, 5.1.1.1 | NP_415708.1 or NP_416139.1 or NP_417317.1 or NP_417481.1 or NP_418477.1 | -
rxn01019_c0: Carbamoyl-phosphate:L-ornithine carbamoyltransferase | Carbamoylphosphate + Ornithine → Phosphate + H+ + Citrulline | cytosol | 2.1.3.3 | NP_414807.1 or NP_418675.1 | -
rxn05955_c0: amino-acid racemase | L-Amino acid ⇌ D-Amino acid | cytosol | 5.1.1.10, 5.1.1.1 | NP_415708.1 or NP_416139.1 or NP_417317.1 or NP_417481.1 or NP_418477.1 | -